One subsystem of Model Exported from COBRA Toolbox (emilpaulitz/PCM), a genome-scale metabolic model of an organism or community that the file does not name: 15 reactions and 6 genes.

- alpha-Ketoglutarate, 2-Oxoglutarate + Glutamine + 2 H+, proton + 2 Reduced ferredoxin → 2 Glutamate + 2 Oxidized ferredoxin in the chloroplast. L-glutamate:ferredoxin oxidoreductase (transaminating) (EC 1.4.7.1), encoded by ATws_4_2G39800.
- H2O, water + Glutamate + NAD+ → NADH + alpha-Ketoglutarate, 2-Oxoglutarate + H+, proton + Ammonia in the chloroplast. L-glutamate:NAD+ oxidoreductase (deaminating), encoded by ATws_4_5G52030. Imported from aragem model, gpr from Uniprot
- alpha-Ketoglutarate, 2-Oxoglutarate + Glutamine + 2 H+, proton + 2 Reduced ferredoxin → 2 Glutamate + 2 Oxidized ferredoxin in the chloroplast. L-glutamate:ferredoxin oxidoreductase (transaminating) (EC 1.4.7.1), encoded by ATws_4_5G13010.
- alpha-Ketoglutarate, 2-Oxoglutarate + Glutamine + 2 H+, proton + 2 Reduced ferredoxin → 2 Glutamate + 2 Oxidized ferredoxin in the chloroplast. L-glutamate:ferredoxin oxidoreductase (transaminating) (EC 1.4.7.1), encoded by ATws_4_5G52030.
- NADH + alpha-Ketoglutarate, 2-Oxoglutarate + Glutamine + H+, proton → 2 Glutamate + NAD+ in the chloroplast. L-glutamate:NAD+ oxidoreductase (transaminating) (EC 1.4.1.14), encoded by ATws_4_5G52030.
- NADPH + alpha-Ketoglutarate, 2-Oxoglutarate + Glutamine + H+, proton → NADP+ + 2 Glutamate in the chloroplast. L-glutamate:NADP+ oxidoreductase (transaminating) (EC 1.4.1.13), encoded by ATws_4_5G52030.
- NADH + alpha-Ketoglutarate, 2-Oxoglutarate + H+, proton + Ammonia → H2O, water + Glutamate + NAD+ in the chloroplast. L-glutamate:NAD+ oxidoreductase (deaminating) (reversible), encoded by ATws_4_5G52030. Imported from aragem model, gpr from Uniprot
- H2O, water + 2 Adenosine 5-triphosphate + CO2, carbon dioxide + Ammonia → 2 Adenosine 5-diphosphate + Orthophosphate + 3 H+, proton + Carbamoyl phosphate in the chloroplast. carbon-dioxide:ammonia ligase (ADP-forming,carbamate-phosphorylating), encoded by ATws_4_1G36770. Imported from aragem model, gpr from Uniprot
- Adenosine 5-diphosphate + H+, proton + Carbamoyl phosphate → Adenosine 5-triphosphate + Carbamate in the chloroplast. ATP:carbamate phosphotransferase (reversible) (EC 6.3.5.5), encoded by ATws_4_1G36770.
- Adenosine 5-triphosphate + Carbamate → Adenosine 5-diphosphate + H+, proton + Carbamoyl phosphate in the chloroplast. ATP:carbamate phosphotransferase (EC 6.3.5.5), encoded by ATws_4_1G36770.
- Adenosine 5-diphosphate + H+, proton + Carbamoyl phosphate → Adenosine 5-triphosphate + Carbamate in the chloroplast. ATP:carbamate phosphotransferase (reversible) (EC 6.3.5.5), encoded by ATws_4_3G36590.
- Adenosine 5-triphosphate + Carbamate → Adenosine 5-diphosphate + H+, proton + Carbamoyl phosphate in the chloroplast. ATP:carbamate phosphotransferase (EC 6.3.5.5), encoded by ATws_4_3G36590.
- H+, proton + Bicarbonate + Cyanate → Carbamate + CO2, carbon dioxide in the chloroplast. carbamate hydro-lyase;, no gene assigned. Evidence and GPR from Uniprot or BRENDA
- H2O, water + CO2, carbon dioxide → H+, proton + Bicarbonate in the chloroplast. carbonate hydro-lyase (carbon-dioxide-forming) (reversible) (EC 4.2.1.1), encoded by ATws_4_3G10570.
- H+, proton + Bicarbonate → H2O, water + CO2, carbon dioxide in the chloroplast. carbonate hydro-lyase (carbon-dioxide-forming) (EC 4.2.1.1), encoded by ATws_4_3G10570.

Genes: ATws_4_2G39800, ATws_4_5G13010, ATws_4_5G52030, ATws_4_1G36770, ATws_4_3G36590, ATws_4_3G10570

Subsystem: Nitrogen metabolism